A KEGG organism pathway
Organism: Phocaeicola vulgatus (Prokaryotes > Bacteria > Bacteroidota > Phocaeicola) (part 4 of 6)
The steps and any description are KEGG's general ones. This genome's genes are matched to them by orthology.

Reaction sequence 64 (genes listed for only part of it):
1) D-Fructose 6-phosphate <=> D-Glucosamine 6-phosphate. L-Glutamine + D-Fructose 6-phosphate <=> L-Glutamate + D-Glucosamine 6-phosphate (R00768, EC 2.6.1.16). Catalysed by glutamine---fructose-6-phosphate transaminase (isomerizing): BVU_4000.
2) D-Glucosamine 6-phosphate <=> alpha-D-Glucosamine 1-phosphate. Reaction R02060. No gene is listed for this step.
3) alpha-D-Glucosamine 1-phosphate <=> N-Acetyl-alpha-D-glucosamine 1-phosphate. Reaction R05332. No gene is listed for this step.
4) N-Acetyl-alpha-D-glucosamine 1-phosphate <=> UDP-N-acetyl-alpha-D-glucosamine. Reaction R00416. No gene is listed for this step.
5) UDP-N-acetyl-alpha-D-glucosamine <=> UDP-N-acetyl-3-(1-carboxyvinyl)-D-glucosamine. Phosphoenolpyruvate + UDP-N-acetyl-alpha-D-glucosamine <=> UDP-N-acetyl-3-(1-carboxyvinyl)-D-glucosamine + Orthophosphate (R00660, EC 2.5.1.7). Catalysed by UDP-N-acetylglucosamine 1-carboxyvinyltransferase: BVU_1648.
6) UDP-N-acetyl-3-(1-carboxyvinyl)-D-glucosamine <=> UDP-N-acetylmuramate. UDP-N-acetylmuramate + NAD+ <=> UDP-N-acetyl-3-(1-carboxyvinyl)-D-glucosamine + NADH + H+ (R03191, EC 1.3.1.98). Catalysed by UDP-N-acetylmuramate dehydrogenase: BVU_2239. Alternatively: UDP-N-acetylmuramate + NADP+ <=> UDP-N-acetyl-3-(1-carboxyvinyl)-D-glucosamine + NADPH + H+ (R03192, EC 1.3.1.98). Catalysed by UDP-N-acetylmuramate dehydrogenase: BVU_2239.

Reaction sequence 65:
1) Chorismate <=> Prephenate (R01715, EC 5.4.99.5). Catalysed by chorismate mutase: BVU_2061.
2) Prephenate <=> Phenylpyruvate. Prephenate <=> Phenylpyruvate + H2O + CO2 (R01373, EC 4.2.1.51). Catalysed by prephenate dehydratase: BVU_2063.
3) Phenylpyruvate <=> L-Phenylalanine. L-Phenylalanine + 2-Oxoglutarate <=> Phenylpyruvate + L-Glutamate (R00694, EC 2.6.1.1, 2.6.1.9). Catalysed by aspartate aminotransferase: BVU_0144, BVU_3865; histidinol-phosphate aminotransferase: BVU_2363.

Reaction sequence 66:
1) Dimethylallyl diphosphate + Isopentenyl diphosphate <=> Geranyl diphosphate. Dimethylallyl diphosphate + Isopentenyl diphosphate <=> Diphosphate + Geranyl diphosphate (R01658, EC 2.5.1.1). Catalysed by geranylgeranyl diphosphate synthase, type II: BVU_1939.
2) Geranyl diphosphate + Isopentenyl diphosphate <=> trans,trans-Farnesyl diphosphate. Geranyl diphosphate + Isopentenyl diphosphate <=> Diphosphate + trans,trans-Farnesyl diphosphate (R02003, EC 2.5.1.10). Catalysed by geranylgeranyl diphosphate synthase, type II: BVU_1939.
3) trans,trans-Farnesyl diphosphate + Isopentenyl diphosphate <=> Geranylgeranyl diphosphate. trans,trans-Farnesyl diphosphate + Isopentenyl diphosphate <=> Diphosphate + Geranylgeranyl diphosphate (R02061, EC 2.5.1.29). Catalysed by geranylgeranyl diphosphate synthase, type II: BVU_1939.

Reaction sequence 67:
1) Propanoyl-CoA <=> (S)-Methylmalonyl-CoA. ATP + Propanoyl-CoA + HCO3- <=> ADP + Orthophosphate + (S)-Methylmalonyl-CoA (R01859, EC 6.4.1.3). Catalysed by propionyl-CoA carboxylase beta subunit: BVU_1465, BVU_3102.
2) (S)-Methylmalonyl-CoA <=> (R)-Methylmalonyl-CoA. (R)-Methylmalonyl-CoA <=> (S)-Methylmalonyl-CoA (R02765, EC 5.1.99.1). Catalysed by methylmalonyl-CoA/ethylmalonyl-CoA epimerase: BVU_2492.
3) (R)-Methylmalonyl-CoA <=> Succinyl-CoA (R00833, EC 5.4.99.2). Catalysed by methylmalonyl-CoA mutase: BVU_0309, BVU_0310.

Reaction sequence 68 (genes listed for only part of it):
1) D-Galactose <=> alpha-D-Galactose (R10619, EC 5.1.3.3). Catalysed by aldose 1-epimerase: BVU_0743, BVU_2225, BVU_2324, BVU_2327.
2) alpha-D-Galactose <=> alpha-D-Galactose 1-phosphate. ATP + alpha-D-Galactose <=> ADP + alpha-D-Galactose 1-phosphate (R01092, EC 2.7.1.6). Catalysed by galactokinase: BVU_2325.
3) alpha-D-Galactose 1-phosphate + UDP-glucose <=> UDP-alpha-D-galactose + D-Glucose 1-phosphate. Reaction R00955. No gene is listed for this step.
4) UDP-alpha-D-galactose <=> UDP-glucose. Reaction R00291 (BVU_3883), as in step 1 of reaction sequence 46.

Reaction sequence 69 (genes listed for only part of it):
1) L-Methionine <=> S-Adenosyl-L-methionine. Orthophosphate + Diphosphate + S-Adenosyl-L-methionine <=> ATP + L-Methionine + H2O (R00177, EC 2.5.1.6). Catalysed by S-adenosylmethionine synthetase: BVU_1184.
2) S-Adenosyl-L-methionine <=> S-Adenosyl-L-homocysteine. Reaction R10404. No gene is listed for this step.
3) S-Adenosyl-L-homocysteine <=> S-Ribosyl-L-homocysteine. S-Adenosyl-L-homocysteine + H2O <=> S-Ribosyl-L-homocysteine + Adenine (R00194, EC 3.2.2.9). Catalysed by adenosylhomocysteine nucleosidase: BVU_0894.
4) S-Ribosyl-L-homocysteine <=> L-Homocysteine. S-Ribosyl-L-homocysteine <=> (S)-4,5-Dihydroxypentane-2,3-dione + L-Homocysteine (R01291, EC 4.4.1.21). Catalysed by S-ribosylhomocysteine lyase: BVU_0895.
5) L-Homocysteine <=> L-Cystathionine. Reaction R10305. No gene is listed for this step.
6) L-Cystathionine <=> L-Cysteine. Reaction R01001. No gene is listed for this step.

Reaction sequence 70 (genes listed for only part of it):
1) GMP <=> Guanosine. GMP + H2O <=> Guanosine + Orthophosphate (R01227, EC 3.1.3.5). Catalysed by 5'-nucleotidase: BVU_0146; 5'/3'-nucleotidase: BVU_1916.
2) Guanosine <=> Guanine. Guanosine + Orthophosphate <=> Guanine + alpha-D-Ribose 1-phosphate (R02147, EC 2.4.2.1). Catalysed by purine-nucleoside phosphorylase: BVU_1602; purine-nucleoside/S-methyl-5'-thioadenosine phosphorylase / adenosine deaminase: BVU_1684.
3) Guanine <=> Xanthine. Guanine + H2O <=> Xanthine + Ammonia (R01676, EC 3.5.4.3). Catalysed by guanine deaminase: BVU_1928.
4) Xanthine <=> Urate. Reaction R02103 or R02107. No gene is listed for this step.

Reaction sequence 71 (genes listed for only part of it):
1) 5-(2-Hydroxyethyl)-4-methylthiazole <=> 4-Methyl-5-(2-phosphooxyethyl)thiazole. Reaction R04448. No gene is listed for this step.
2) New starting compound: 4-Amino-5-hydroxymethyl-2-methylpyrimidine <=> 4-Amino-2-methyl-5-(phosphooxymethyl)pyrimidine. ATP + 4-Amino-5-hydroxymethyl-2-methylpyrimidine <=> ADP + 4-Amino-2-methyl-5-(phosphooxymethyl)pyrimidine (R03471, EC 2.7.1.49). Catalysed by hydroxymethylpyrimidine/phosphomethylpyrimidine kinase: BVU_3988.
3) 4-Amino-2-methyl-5-(phosphooxymethyl)pyrimidine <=> 4-Amino-5-hydroxymethyl-2-methylpyrimidine diphosphate. Reaction R04509 (BVU_3988), as in step 7 of reaction sequence 54.
4) 4-Amino-5-hydroxymethyl-2-methylpyrimidine diphosphate + 4-Methyl-5-(2-phosphooxyethyl)thiazole <=> Thiamin monophosphate. 4-Amino-5-hydroxymethyl-2-methylpyrimidine diphosphate + 4-Methyl-5-(2-phosphooxyethyl)thiazole <=> Diphosphate + Thiamin monophosphate (R03223, EC 2.5.1.3). Catalysed by thiamine-phosphate pyrophosphorylase: BVU_3541, BVU_3550.

Reaction sequence 72 (genes listed for only part of it):
1) D-Glucose 1-phosphate <=> CDP-glucose. CTP + D-Glucose 1-phosphate <=> Diphosphate + CDP-glucose (R00956, EC 2.7.7.33). Catalysed by glucose-1-phosphate cytidylyltransferase: BVU_4028.
2) CDP-glucose <=> CDP-4-dehydro-6-deoxy-D-glucose. CDP-glucose <=> CDP-4-dehydro-6-deoxy-D-glucose + H2O (R02426, EC 4.2.1.45). Catalysed by CDP-glucose 4,6-dehydratase: BVU_4030.
3) CDP-4-dehydro-6-deoxy-D-glucose <=> CDP-4-dehydro-3,6-dideoxy-D-glucose. Reaction R03391 or R03392. No gene is listed for this step.
4) CDP-4-dehydro-3,6-dideoxy-D-glucose <=> CDP-abequose. Reaction R08711. No gene is listed for this step.

Further reactions:
- 3-Oxopropanoate <=> 3-Hydroxypropanoate. 3-Hydroxypropanoate + NADP+ <=> 3-Oxopropanoate + NADPH + H+ (R09289, EC 1.1.1.-). Catalysed by 3-hydroxy acid dehydrogenase / malonic semialdehyde reductase: BVU_2486.
- 4-Hydroxy-2-oxopentanoate <=> Pyruvate + Acetaldehyde. Acetaldehyde + Pyruvate <=> 4-Hydroxy-2-oxopentanoate (R00750, EC 4.1.3.39). Catalysed by 4-hydroxy 2-oxovalerate aldolase: BVU_2661, BVU_4036.
- Pyruvate <=> Oxaloacetate. ATP + Pyruvate + HCO3- <=> ADP + Orthophosphate + Oxaloacetate (R00344, EC 6.4.1.1). Catalysed by pyruvate carboxylase subunit B: BVU_1975, BVU_3346.
- (2S)-Ethylmalonyl-CoA <=> (2R)-Ethylmalonyl-CoA (R09979, EC 5.1.99.1). Catalysed by methylmalonyl-CoA/ethylmalonyl-CoA epimerase: BVU_2492.
- 2-Oxoglutarate <=> L-Glutamate. L-Glutamate + NADP+ + H2O <=> 2-Oxoglutarate + Ammonia + NADPH + H+ (R00248, EC 1.4.1.13, 1.4.1.4). Catalysed by glutamate dehydrogenase (NADP+): BVU_0246, BVU_0251; glutamate synthase (NADPH) large chain: BVU_4007; glutamate synthase (NADPH) small chain: BVU_3640, BVU_4008.
- D-Erythrose 4-phosphate + Glycerone phosphate <=> Sedoheptulose 1,7-bisphosphate. Sedoheptulose 1,7-bisphosphate <=> Glycerone phosphate + D-Erythrose 4-phosphate (R01829, EC 4.1.2.13). Catalysed by fructose-bisphosphate aldolase, class II: BVU_1671; fructose-bisphosphate aldolase, class I: BVU_1894, BVU_3516.
- 5'-Methylthioadenosine <=> 5-Methylthio-D-ribose. 5'-Methylthioadenosine + H2O <=> Adenine + 5-Methylthio-D-ribose (R01401, EC 3.2.2.9). Catalysed by adenosylhomocysteine nucleosidase: BVU_0894.
- 5'-Methylthioadenosine <=> S-Methyl-5-thio-D-ribose 1-phosphate. 5'-Methylthioadenosine + Orthophosphate <=> Adenine + S-Methyl-5-thio-D-ribose 1-phosphate (R01402, EC 2.4.2.28). Catalysed by purine-nucleoside/S-methyl-5'-thioadenosine phosphorylase / adenosine deaminase: BVU_1684.
- Sirohydrochlorin <=> Cobalt-sirohydrochlorin. Sirohydrochlorin + Cobalt ion <=> Cobalt-sirohydrochlorin + 2 H+ (R05807, EC 4.99.1.3). Catalysed by sirohydrochlorin cobaltochelatase: BVU_3107.
- Cobalt-sirohydrochlorin <=> Cobalt-factor III. Cobalt-sirohydrochlorin + S-Adenosyl-L-methionine <=> Cobalt-factor III + S-Adenosyl-L-homocysteine (R05808, EC 2.1.1.151). Catalysed by precorrin-2/cobalt-factor-2 C20-methyltransferase: BVU_3076.
- Cobalt-precorrin 5B <=> Cobalt-precorrin 6. Cobalt-precorrin 5B + S-Adenosyl-L-methionine <=> Cobalt-precorrin 6 + S-Adenosyl-L-homocysteine (R07773, EC 2.1.1.195). Catalysed by cobalt-precorrin-5B (C1)-methyltransferase: BVU_3080.
- Cobalt-dihydro-precorrin 6 <=> Cobalt-precorrin 7. Cobalt-dihydro-precorrin 6 + S-Adenosyl-L-methionine <=> Cobalt-precorrin 7 + S-Adenosyl-L-homocysteine + CO2 (R07774, EC 2.1.1.196). Catalysed by precorrin-6B C5,15-methyltransferase / cobalt-precorrin-6B C5,C15-methyltransferase: BVU_3082.
- Cobalt-precorrin 7 <=> Cobalt-precorrin 8. Cobalt-precorrin 7 + S-Adenosyl-L-methionine <=> Cobalt-precorrin 8 + S-Adenosyl-L-homocysteine (R07775, EC 2.1.1.289). Catalysed by precorrin-6B C5,15-methyltransferase / cobalt-precorrin-6B C5,C15-methyltransferase: BVU_3082.
- Cobyrinate <=> Cob(II)yrinate a,c diamide. Cobyrinate + 2 L-Glutamine + 2 ATP + 2 H2O <=> Cob(II)yrinate a,c diamide + 2 L-Glutamate + 2 ADP + 2 Orthophosphate (R05815, EC 6.3.5.11). Catalysed by cobyrinic acid a,c-diamide synthase: BVU_3113.
- Precorrin 2 <=> Precorrin 3A. S-Adenosyl-L-methionine + Precorrin 2 <=> S-Adenosyl-L-homocysteine + Precorrin 3A + H+ (R03948, EC 2.1.1.130). Catalysed by precorrin-2/cobalt-factor-2 C20-methyltransferase: BVU_3076.
- Precorrin 6Y <=> Precorrin 8X. 2 S-Adenosyl-L-methionine + Precorrin 6Y <=> 2 S-Adenosyl-L-homocysteine + Precorrin 8X + CO2 (R05149, EC 2.1.1.132). Catalysed by precorrin-6B C5,15-methyltransferase / cobalt-precorrin-6B C5,C15-methyltransferase: BVU_3082.
- Hydrogenobyrinate <=> Hydrogenobyrinate a,c diamide. Hydrogenobyrinate + 2 L-Glutamine + 2 ATP + 2 H2O <=> Hydrogenobyrinate a,c diamide + 2 Orthophosphate + 2 L-Glutamate + 2 ADP (R05224, EC 6.3.5.9). Catalysed by cobyrinic acid a,c-diamide synthase: BVU_3113.
- Hydrogenobyrinate a,c diamide <=> Cob(II)yrinate a,c diamide. Hydrogenobyrinate a,c diamide + Cobalt ion + ATP + H2O <=> Cob(II)yrinate a,c diamide + Orthophosphate + ADP + H+ (R05227, EC 6.6.1.2). Catalysed by cobaltochelatase CobN: BVU_2194.
- Hydroxypyruvate <=> D-Glycerate. D-Glycerate + NAD+ <=> Hydroxypyruvate + NADH + H+ (R01388, EC 1.1.1.29). Catalysed by glycerate dehydrogenase: BVU_3910.
- D-Glycerate <=> 2-Phospho-D-glycerate. D-Glycerate + ATP <=> 2-Phospho-D-glycerate + ADP (R08572, EC 2.7.1.165). Catalysed by glycerate 2-kinase: BVU_1607.
- L-Glutamate <=> L-Glutamyl-tRNA(Glu). tRNA(Glu) + L-Glutamate + ATP <=> L-Glutamyl-tRNA(Glu) + Diphosphate + AMP (R05578, EC 6.1.1.17). Catalysed by glutamyl-tRNA synthetase: BVU_1475.
- Hydroxymethylbilane <=> Uroporphyrinogen III. Hydroxymethylbilane <=> Uroporphyrinogen III + H2O (R03165, EC 4.2.1.75). Catalysed by uroporphyrinogen-III synthase: BVU_1187.
- Uroporphyrinogen III <=> Coproporphyrinogen III. Uroporphyrinogen III <=> Coproporphyrinogen III + 4 CO2 (R03197, EC 4.1.1.37). Catalysed by uroporphyrinogen decarboxylase: BVU_2927.
- 2-Phosphoglycolate <=> Glycolate. 2-Phosphoglycolate + H2O <=> Glycolate + Orthophosphate (R01334, EC 3.1.3.18). Catalysed by phosphoglycolate phosphatase: BVU_1501, BVU_1972.
- Uridine <=> alpha-D-Ribose 1-phosphate. Uridine + Orthophosphate <=> Uracil + alpha-D-Ribose 1-phosphate (R01876, EC 2.4.2.3). Catalysed by uridine phosphorylase: BVU_3649.
- 2-Methoxy-6-all-trans-polyprenyl-1,4-benzoquinol <=> 5-Methoxy-2-methyl-3-(all-trans-polyprenyl)benzene-1,4-diol. S-Adenosyl-L-methionine + 2-Methoxy-6-all-trans-polyprenyl-1,4-benzoquinol <=> S-Adenosyl-L-homocysteine + 5-Methoxy-2-methyl-3-(all-trans-polyprenyl)benzene-1,4-diol (R09737, EC 2.1.1.201). Catalysed by demethylmenaquinone methyltransferase / 2-methoxy-6-polyprenyl-1,4-benzoquinol methylase: BVU_2542.
- D-Xylulose <=> D-Xylulose 5-phosphate. ATP + D-Xylulose <=> ADP + D-Xylulose 5-phosphate (R01639, EC 2.7.1.17). Catalysed by xylulokinase: BVU_3954.
- N-Succinyl-2-L-amino-6-oxoheptanedioate <=> N-Succinyl-LL-2,6-diaminoheptanedioate. N-Succinyl-LL-2,6-diaminoheptanedioate + 2-Oxoglutarate <=> N-Succinyl-2-L-amino-6-oxoheptanedioate + L-Glutamate (R04475, EC 2.6.1.17). Catalysed by acetylornithine/N-succinyldiaminopimelate aminotransferase: BVU_0590.
- (GlcA)2 (GlcN)1 (GlcNAc)1 (LIdoA)1 (S)4 <=> (GlcA)2 (GlcN)1 (GlcNAc)1 (LIdoA)1 (S)3. G13034 + H2O <=> G13035 + Sulfate (R07812, EC 3.1.6.13). Catalysed by iduronate 2-sulfatase: BVU_1771.
- (GlcA)2 (GlcNAc)2 (S)2 <=> (GlcA)2 (GlcNAc)1 (S)2. G13038 + H2O <=> G13039 + N-Acetyl-D-glucosamine (R07816, EC 3.2.1.50). Catalysed by alpha-N-acetylglucosaminidase: BVU_1860.
- Phenylacetic acid <=> Phenylacetyl-CoA. ATP + Phenylacetic acid + CoA <=> AMP + Diphosphate + Phenylacetyl-CoA (R02539, EC 6.2.1.30). Catalysed by phenylacetate-CoA ligase: BVU_1033, BVU_2276.
- L-Leucine <=> 4-Methyl-2-oxopentanoate. L-Leucine + 2-Oxoglutarate <=> 4-Methyl-2-oxopentanoate + L-Glutamate (R01090, EC 2.6.1.42). Catalysed by branched-chain amino acid aminotransferase: BVU_0269.
- Oxaloacetate <=> L-Aspartate. L-Aspartate + 2-Oxoglutarate <=> Oxaloacetate + L-Glutamate (R00355, EC 2.6.1.1). Catalysed by aspartate aminotransferase: BVU_0144, BVU_3865.
- Anthraniloyl-CoA <=> 2-Methylquinolin-4-ol. Anthraniloyl-CoA + 2 Malonyl-CoA <=> 2-Methylquinolin-4-ol + 3 CO2 + 3 CoA (R12049, EC 2.3.1.-). Catalysed by acyl carrier protein: BVU_1013, BVU_1019, BVU_1051.
- Indoleglycerol phosphate <=> Indole. Indoleglycerol phosphate <=> Indole + D-Glyceraldehyde 3-phosphate (R02340, EC 4.2.1.20). Catalysed by tryptophan synthase alpha chain: BVU_4093; tryptophan synthase beta chain: BVU_4087; tryptophan synthase beta chain: BVU_2439.
- L-2-Amino-6-oxoheptanedioate <=> meso-2,6-Diaminoheptanedioate. meso-2,6-Diaminoheptanedioate + NADP+ + H2O <=> L-2-Amino-6-oxoheptanedioate + Ammonia + NADPH + H+ (R02755, EC 1.4.1.16). Catalysed by diaminopimelate dehydrogenase: BVU_1659.
- Acetate <=> Acetyl-CoA. ATP + Acetate + CoA <=> AMP + Diphosphate + Acetyl-CoA (R00235, EC 6.2.1.1). Catalysed by acetyl-CoA synthetase: BVU_0574.
- 5,10-Methylenetetrahydrofolate <=> 5-Methyltetrahydrofolate. 5-Methyltetrahydrofolate + NAD+ <=> 5,10-Methylenetetrahydrofolate + NADH + H+ (R07168, EC 1.5.1.54). Catalysed by methylenetetrahydrofolate reductase (NADH): BVU_1830, BVU_3096.
- 4-Phospho-D-erythronate <=> 2-Oxo-3-hydroxy-4-phosphobutanoate. 4-Phospho-D-erythronate + NAD+ <=> 2-Oxo-3-hydroxy-4-phosphobutanoate + NADH + H+ (R04210, EC 1.1.1.290). Catalysed by erythronate-4-phosphate dehydrogenase: BVU_1060.
- 2-Oxo-3-hydroxy-4-phosphobutanoate <=> O-Phospho-4-hydroxy-L-threonine. O-Phospho-4-hydroxy-L-threonine + 2-Oxoglutarate <=> 2-Oxo-3-hydroxy-4-phosphobutanoate + L-Glutamate (R05085, EC 2.6.1.52). Catalysed by phosphoserine aminotransferase: BVU_3241.
- 3-Amino-2-oxopropyl phosphate <=> Pyridoxine phosphate. 3-Amino-2-oxopropyl phosphate + 1-Deoxy-D-xylulose 5-phosphate <=> Pyridoxine phosphate + Orthophosphate + 2 H2O (R05838, EC 2.6.99.2). Catalysed by pyridoxine 5-phosphate synthase: BVU_0477.
- Thiamin monophosphate <=> Thiamine. Thiamin monophosphate + H2O <=> Thiamine + Orthophosphate (R02135, EC 3.1.3.1, 3.1.3.100). Catalysed by alkaline phosphatase: BVU_1493; ribosome biogenesis GTPase / thiamine phosphate phosphatase: BVU_1866.
- Thiamine <=> Thiamin diphosphate. ATP + Thiamine <=> AMP + Thiamin diphosphate (R00619, EC 2.7.6.2). Catalysed by thiamine pyrophosphokinase: BVU_3636.
- 17alpha-Hydroxyprogesterone <=> 5alpha-Pregnan-17alpha-ol-3,20-dione. 5alpha-Pregnan-17alpha-ol-3,20-dione + NADP+ <=> 17alpha-Hydroxyprogesterone + NADPH + H+ (R13215, EC 1.3.1.22). Catalysed by 3-oxo-5-alpha-steroid 4-dehydrogenase 1: BVU_1964.
- ADP-glucose <=> Amylose. ADP-glucose + Amylose <=> ADP + Amylose (R02421, EC 2.4.1.21). Catalysed by starch synthase: BVU_2897.
- Amylose <=> Starch (R02110, EC 2.4.1.18). Catalysed by 1,4-alpha-glucan branching enzyme: BVU_3322.
- L-Threonine <=> 2-Oxobutanoate. L-Threonine <=> 2-Oxobutanoate + Ammonia (R00996, EC 4.3.1.19). Catalysed by threonine dehydratase: BVU_3892.
- (Gal)1 (GlcNAc)2 (S)1 <=> (Gal)1 (GlcNAc)1 (S)1. G13074 + H2O <=> G01391 + N-Acetyl-D-glucosamine (R07809, EC 3.2.1.52). Catalysed by hexosaminidase: BVU_0085, BVU_0392, BVU_0537, BVU_1196, BVU_2209, BVU_3245, BVU_4136, BVU_4138.
- (Gal)1 (GlcNAc)2 (S)2 <=> (Gal)1 (GlcNAc)1 (S)1. G13073 + H2O <=> G01391 + N-Acetyl-D-glucosamine 6-sulfate (R07810, EC 3.2.1.52). Catalysed by hexosaminidase: BVU_0085, BVU_0392, BVU_0537, BVU_1196, BVU_2209, BVU_3245, BVU_4136, BVU_4138.
- 7,8-Dihydroneopterin 3'-triphosphate <=> 6-Pyruvoyltetrahydropterin. 7,8-Dihydroneopterin 3'-triphosphate <=> 6-Pyruvoyltetrahydropterin + Triphosphate (R04286, EC 4.2.3.12). Catalysed by 6-pyruvoyltetrahydropterin/6-carboxytetrahydropterin synthase: BVU_2082.
- Ammonia <=> L-Glutamine. ATP + L-Glutamate + Ammonia <=> ADP + Orthophosphate + L-Glutamine (R00253, EC 6.3.1.2). Catalysed by glutamine synthetase: BVU_3530, BVU_3579, BVU_4001.
- (2R)-3-Sulfolactate <=> 3-Sulfopyruvate. (2R)-3-Sulfolactate + NAD+ <=> 3-Sulfopyruvate + NADH + H+ (R07136, EC 1.1.1.37). Catalysed by malate dehydrogenase: BVU_0256, BVU_0462.
- N-Acetylornithine <=> L-Ornithine. N-Acetylornithine + H2O <=> Acetate + L-Ornithine (R00669, EC 3.5.1.16). Catalysed by acetylornithine deacetylase: BVU_1483.
- L-Tyrosine <=> 3-(4-Hydroxyphenyl)pyruvate. L-Tyrosine + 2-Oxoglutarate <=> 3-(4-Hydroxyphenyl)pyruvate + L-Glutamate (R00734, EC 2.6.1.1, 2.6.1.9). Catalysed by aspartate aminotransferase: BVU_0144, BVU_3865; histidinol-phosphate aminotransferase: BVU_2363.
- O-Phospho-L-homoserine <=> L-Threonine. O-Phospho-L-homoserine + H2O <=> L-Threonine + Orthophosphate (R01466, EC 4.2.3.1). Catalysed by threonine synthase: BVU_2052.
- Palmitoyl-CoA <=> 3-Dehydrosphinganine. Palmitoyl-CoA + L-Serine <=> 3-Dehydrosphinganine + CoA + CO2 (R01281, EC 2.3.1.50). Catalysed by serine palmitoyltransferase: BVU_3166.
- L-Ribulose 5-phosphate <=> D-Xylulose 5-phosphate (R05850, EC 5.1.3.4). Catalysed by L-ribulose-5-phosphate 4-epimerase: BVU_2321.
- (GalNAc)2 (GlcA)1 (LIdoA)1 (S)3 <=> (GalNAc)2 (GlcA)1 (LIdoA)1 (S)2. G13041 + H2O <=> G13042 + Sulfate (R07821, EC 3.1.6.13). Catalysed by iduronate 2-sulfatase: BVU_1771.
- (GalNAc)2 (GlcA)1 (S)1 <=> DWA-2. G13043 + H2O <=> DWA-2 + N-Acetylgalactosamine (R07824, EC 3.2.1.35). Catalysed by hyaluronoglucosaminidase: BVU_2069.
- L-Serine <=> Pyruvate. L-Serine <=> Pyruvate + Ammonia (R00220, EC 4.3.1.17, 4.3.1.19). Catalysed by L-serine dehydratase: BVU_2444; threonine dehydratase: BVU_3892.
- 8-Amino-7-(carboxyamino)nonanoate <=> Dethiobiotin. 8-Amino-7-(carboxyamino)nonanoate + ATP <=> Dethiobiotin + ADP + Orthophosphate (R12934, EC 6.3.3.3). Catalysed by dethiobiotin synthetase: BVU_2783.
- Testosterone <=> Dihydrotestosterone. Dihydrotestosterone + NADP+ <=> Testosterone + NADPH + H+ (R02497, EC 1.3.1.22). Catalysed by 3-oxo-5-alpha-steroid 4-dehydrogenase 1: BVU_1964.
- 1D-myo-Inositol 3-phosphate <=> myo-Inositol. 1D-myo-Inositol 3-phosphate + H2O <=> myo-Inositol + Orthophosphate (R01187, EC 3.1.3.25). Catalysed by myo-inositol-1(or 4)-monophosphatase: BVU_3325, BVU_4035.
- L-Arginine <=> Agmatine. L-Arginine <=> Agmatine + CO2 (R00566, EC 4.1.1.19). Catalysed by arginine decarboxylase: BVU_1337.
- Sulfate <=> Adenylyl sulfate. ATP + Sulfate <=> Diphosphate + Adenylyl sulfate (R00529, EC 2.7.7.4). Catalysed by sulfate adenylyltransferase subunit 1: BVU_0416; sulfate adenylyltransferase subunit 2: BVU_0417.
- Adenylyl sulfate <=> 3'-Phosphoadenylyl sulfate. ATP + Adenylyl sulfate <=> ADP + 3'-Phosphoadenylyl sulfate (R00509, EC 2.7.1.25). Catalysed by adenylylsulfate kinase: BVU_0418.
- 1-Acyl-sn-glycerol 3-phosphate <=> Phosphatidate. Phosphatidate + CoA <=> 1-Acyl-sn-glycerol 3-phosphate + Acyl-CoA (R02241, EC 2.3.1.51). Catalysed by 1-acyl-sn-glycerol-3-phosphate acyltransferase: BVU_2255.
- N-Acetylmuramic acid alpha-1-phosphate <=> UDP-N-acetylmuramate. N-Acetylmuramic acid alpha-1-phosphate + UTP <=> UDP-N-acetylmuramate + Diphosphate (R11025, EC 2.7.7.99). Catalysed by N-acetyl-alpha-D-muramate 1-phosphate uridylyltransferase: BVU_2529.
- L-Glutamate <=> 4-Aminobutanoate. L-Glutamate <=> 4-Aminobutanoate + CO2 (R00261, EC 4.1.1.15). Catalysed by glutamate decarboxylase: BVU_3895.
- alpha-D-Glucose 6-phosphate <=> D-Glucose 1-phosphate. D-Glucose 1-phosphate <=> alpha-D-Glucose 6-phosphate (R00959, EC 5.4.2.2). Catalysed by phosphoglucomutase: BVU_3804.
- Pectin <=> Pectate. Pectin + n H2O <=> n Methanol + Pectate (R02362, EC 3.1.1.11). Catalysed by pectinesterase: BVU_1798, BVU_1803, BVU_1815.
- L-Arogenate <=> L-Phenylalanine. L-Arogenate <=> L-Phenylalanine + H2O + CO2 (R00691, EC 4.2.1.51). Catalysed by prephenate dehydratase: BVU_2063.
- UDP-glucuronate <=> UDP-D-xylose. UDP-glucuronate <=> UDP-D-xylose + CO2 (R01384, EC 4.1.1.35). Catalysed by UDP-glucuronate decarboxylase: BVU_3987.
- Hexadecanoic acid <=> Palmitoyl-CoA. ATP + Hexadecanoic acid + CoA <=> AMP + Palmitoyl-CoA + Diphosphate (R01280, EC 6.2.1.3). Catalysed by long-chain-fatty-acid---CoA ligase: BVU_0009, BVU_1484, BVU_3027, BVU_3870.
- Ubiquinone + NADH + H+ => Ubiquinol + NAD+. Ubiquinone + NADH + H+ + 4 H+ <=> Ubiquinol + NAD+ + 4 H+ (R11945, EC 7.1.1.2). Catalysed by NADH-quinone oxidoreductase subunit A: BVU_1759; NADH-quinone oxidoreductase subunit B: BVU_1758; NADH-quinone oxidoreductase subunit H: BVU_1756; NADH-quinone oxidoreductase subunit I: BVU_1755; NADH-quinone oxidoreductase subunit J: BVU_1754; NADH-quinone oxidoreductase subunit L: BVU_1752; NADH-quinone oxidoreductase subunit M: BVU_1751; NADH-quinone oxidoreductase subunit N: BVU_1750; NAD(P)H-quinone oxidoreductase subunit 4L: BVU_1753; NADH-quinone oxidoreductase subunit C/D: BVU_1757.
- D-Ribose 5-phosphate <=> 5-Phospho-alpha-D-ribose 1-diphosphate. ATP + D-Ribose 5-phosphate <=> AMP + 5-Phospho-alpha-D-ribose 1-diphosphate (R01049, EC 2.7.6.1). Catalysed by ribose-phosphate pyrophosphokinase: BVU_3551.
- 2-Oxoadipate <=> Glutaryl-CoA. 2-Oxoadipate + CoA + NAD+ <=> Glutaryl-CoA + CO2 + NADH + H+ (R01933, EC 1.2.1.-). Catalysed by dihydrolipoyl dehydrogenase: BVU_1109.
- Malonyl-[acyl-carrier protein] + Hexadecanoyl-[acp] <=> 3-Oxostearoyl-[acp]. Hexadecanoyl-[acp] + Malonyl-[acyl-carrier protein] <=> 3-Oxostearoyl-[acp] + Acyl-carrier protein + CO2 (R07762, EC 2.3.1.179, 2.3.1.41). Catalysed by 3-oxoacyl-[acyl-carrier-protein] synthase I: BVU_1012, BVU_1018; 3-oxoacyl-[acyl-carrier-protein] synthase II: BVU_1050.
- 3-Oxostearoyl-[acp] <=> (3R)-3-Hydroxyoctadecanoyl-[acyl-carrier protein]. 3-Oxostearoyl-[acp] + NADPH + H+ <=> (3R)-3-Hydroxyoctadecanoyl-[acyl-carrier protein] + NADP+ (R07763, EC 1.1.1.100). Catalysed by 3-oxoacyl-[acyl-carrier protein] reductase: BVU_0384, BVU_1011.
- (3R)-3-Hydroxyoctadecanoyl-[acyl-carrier protein] <=> (2E)-Octadecenoyl-[acp]. (3R)-3-Hydroxyoctadecanoyl-[acyl-carrier protein] <=> (2E)-Octadecenoyl-[acp] + H2O (R07764, EC 2.3.1.-, 4.2.1.-). Catalysed by 3-hydroxyacyl-[acyl-carrier-protein] dehydratase: BVU_1026.
- (2E)-Octadecenoyl-[acp] <=> Octadecanoyl-[acyl-carrier protein]. (2E)-Octadecenoyl-[acp] + NADH + H+ <=> Octadecanoyl-[acyl-carrier protein] + NAD+ (R07765, EC 1.3.1.9). Catalysed by enoyl-[acyl-carrier protein] reductase I: BVU_1986; enoyl-[acyl-carrier protein] reductase II: BVU_2790.
- Retinol <=> Retinal. Retinol + NAD+ <=> Retinal + NADH + H+ (R02124, EC 1.1.1.1). Catalysed by alcohol dehydrogenase: BVU_0760.
- CoA <=> Acyl-carrier protein. CoA + Apo-[acyl-carrier protein] <=> Adenosine 3',5'-bisphosphate + Acyl-carrier protein (R01625, EC 2.7.8.-). Catalysed by 4'-phosphopantetheinyl transferase: BVU_4098.
- Propanoyl-CoA <=> Propanoyl phosphate. Propanoyl-CoA + Orthophosphate <=> Propanoyl phosphate + CoA (R00921, EC 2.3.1.8). Catalysed by phosphate acetyltransferase: BVU_0523.
- Fumarate <=> L-Aspartate. L-Aspartate <=> Fumarate + Ammonia (R00490, EC 4.3.1.1). Catalysed by aspartate ammonia-lyase: BVU_3880.
- L-Glutamate <=> L-Glutamine. L-Glutamine + H2O <=> L-Glutamate + Ammonia (R00256, EC 3.5.1.2, 6.3.5.5). Catalysed by glutaminase: BVU_1414, BVU_3896; carbamoyl-phosphate synthase large subunit: BVU_0410, BVU_3997, BVU_4041; carbamoyl-phosphate synthase small subunit: BVU_3998.
- 2-Oxoglutaramate <=> 2-Oxoglutarate. 2-Oxoglutaramate + H2O <=> 2-Oxoglutarate + Ammonia (R00269, EC 3.5.1.3). Catalysed by omega-amidase: BVU_2272.
- L-Glutamate <=> D-Glutamate (R00260, EC 5.1.1.3). Catalysed by glutamate racemase: BVU_0871.
- 2-Oxoglutarate <=> L-Glutamate. 2 L-Glutamate + NADP+ <=> L-Glutamine + 2-Oxoglutarate + NADPH + H+ (R00114, EC 1.4.1.13). Catalysed by glutamate synthase (NADPH) large chain: BVU_4007; glutamate synthase (NADPH) small chain: BVU_3640, BVU_4008.
- L-Glutamate <=> (S)-1-Pyrroline-5-carboxylate. (S)-1-Pyrroline-5-carboxylate + NAD+ + 2 H2O <=> L-Glutamate + NADH + H+ (R00707, EC 1.2.1.88). Catalysed by RHH-type transcriptional regulator, proline utilization regulon repressor / proline dehydrogenase / delta 1-pyrroline-5-carboxylate dehydrogenase: BVU_3604.
- (4R)-4-Hydroxy-2-oxoglutarate <=> L-erythro-4-Hydroxyglutamate. L-erythro-4-Hydroxyglutamate + 2-Oxoglutarate <=> (4R)-4-Hydroxy-2-oxoglutarate + L-Glutamate (R05052, EC 2.6.1.1). Catalysed by aspartate aminotransferase: BVU_0144, BVU_3865.
- L-erythro-4-Hydroxyglutamate <=> L-1-Pyrroline-3-hydroxy-5-carboxylate. L-1-Pyrroline-3-hydroxy-5-carboxylate + NAD+ + 2 H2O <=> L-erythro-4-Hydroxyglutamate + NADH + H+ (R04444, EC 1.2.1.88). Catalysed by RHH-type transcriptional regulator, proline utilization regulon repressor / proline dehydrogenase / delta 1-pyrroline-5-carboxylate dehydrogenase: BVU_3604.
- L-erythro-4-Hydroxyglutamate <=> L-1-Pyrroline-3-hydroxy-5-carboxylate. L-1-Pyrroline-3-hydroxy-5-carboxylate + NADP+ + 2 H2O <=> L-erythro-4-Hydroxyglutamate + NADPH + H+ (R04445, EC 1.2.1.88). Catalysed by RHH-type transcriptional regulator, proline utilization regulon repressor / proline dehydrogenase / delta 1-pyrroline-5-carboxylate dehydrogenase: BVU_3604.
- L-erythro-4-Hydroxyglutamate <=> L-4-Hydroxyglutamate semialdehyde. L-erythro-4-Hydroxyglutamate + NADH + H+ <=> L-4-Hydroxyglutamate semialdehyde + NAD+ + H2O (R05051, EC 1.2.1.88). Catalysed by RHH-type transcriptional regulator, proline utilization regulon repressor / proline dehydrogenase / delta 1-pyrroline-5-carboxylate dehydrogenase: BVU_3604.
- Glycolaldehyde <=> Glycolate. Glycolaldehyde + NAD+ + H2O <=> Glycolate + NADH + H+ (R01333, EC 1.2.1.21). Catalysed by lactaldehyde dehydrogenase / glycolaldehyde dehydrogenase: BVU_1789.
- Pyridoxine <=> Pyridoxine phosphate. ATP + Pyridoxine <=> ADP + Pyridoxine phosphate (R01909, EC 2.7.1.35). Catalysed by pyridoxine kinase: BVU_0872.
- Glycine <=> L-2-Amino-3-oxobutanoic acid. Acetyl-CoA + Glycine <=> CoA + L-2-Amino-3-oxobutanoic acid (R00371, EC 2.3.1.29). Catalysed by glycine C-acetyltransferase: BVU_0981, BVU_0988.
- Glycine <=> L-Threonine. L-Threonine <=> Glycine + Acetaldehyde (R00751, EC 4.1.2.48). Catalysed by threonine aldolase: BVU_1700.
- Ammonia <=> Hydroxylamine. Ammonia + NAD+ + H2O <=> Hydroxylamine + NADH + H+ (R00143, EC 1.7.99.1). Catalysed by hydroxylamine reductase: BVU_2981.
- Acetate <=> Acetyl adenylate. ATP + Acetate <=> Diphosphate + Acetyl adenylate (R00316, EC 6.2.1.1). Catalysed by acetyl-CoA synthetase: BVU_0574.
- Acetyl adenylate <=> Acetyl-CoA. Acetyl adenylate + CoA <=> AMP + Acetyl-CoA (R00236, EC 6.2.1.1). Catalysed by acetyl-CoA synthetase: BVU_0574.
- Acetaldehyde <=> Phosphonoacetaldehyde. Phosphonoacetaldehyde + H2O <=> Acetaldehyde + Orthophosphate (R00747, EC 3.11.1.1). Catalysed by phosphonoacetaldehyde hydrolase: BVU_3007.
- alpha-D-Ribose 1,2-cyclic phosphate 5-phosphate <=> D-Ribose 1,5-bisphosphate. alpha-D-Ribose 1,2-cyclic phosphate 5-phosphate + H2O <=> D-Ribose 1,5-bisphosphate (R10205, EC 3.1.4.55). Catalysed by phosphoribosyl 1,2-cyclic phosphate phosphodiesterase: BVU_2240.
- Methylglyoxal <=> Pyruvate. Methylglyoxal + NAD+ + H2O <=> Pyruvate + NADH + H+ (R00203, EC 1.2.1.22). Catalysed by lactaldehyde dehydrogenase / glycolaldehyde dehydrogenase: BVU_1789.
- Pyruvate <=> Acetyl-CoA. Acetyl-CoA + Formate <=> CoA + Pyruvate (R00212, EC 2.3.1.54). Catalysed by formate C-acetyltransferase: BVU_2880.
- Pyruvate <=> (R)-Lactate. (R)-Lactate + NAD+ <=> Pyruvate + NADH + H+ (R00704, EC 1.1.1.28). Catalysed by D-lactate dehydrogenase: BVU_2499.
- Pyruvate <=> L-Cysteine. L-Cysteine + H2O <=> Hydrogen sulfide + Pyruvate + Ammonia (R00782, EC 4.4.1.13). Catalysed by cysteine-S-conjugate beta-lyase: BVU_2066, BVU_4180.
- L-Cystine <=> Thiocysteine. L-Cystine + H2O <=> Pyruvate + Ammonia + Thiocysteine (R02408, EC 4.4.1.13). Catalysed by cysteine-S-conjugate beta-lyase: BVU_2066, BVU_4180.
- L-Cysteate <=> 3-Sulfopyruvate. L-Cysteate + 2-Oxoglutarate <=> 3-Sulfopyruvate + L-Glutamate (R02433, EC 2.6.1.1). Catalysed by aspartate aminotransferase: BVU_0144, BVU_3865.
- D-Alanine <=> D-Alanyl-D-alanine. ATP + 2 D-Alanine <=> ADP + Orthophosphate + D-Alanyl-D-alanine (R01150, EC 6.3.2.4). Catalysed by D-alanine-D-alanine ligase: BVU_0547.
- 3-Sulfinylpyruvate <=> 3-Sulfino-L-alanine. 3-Sulfino-L-alanine + 2-Oxoglutarate <=> 3-Sulfinylpyruvate + L-Glutamate (R02619, EC 2.6.1.1). Catalysed by aspartate aminotransferase: BVU_0144, BVU_3865.

The pathway described above: Metabolic pathways - Phocaeicola vulgatus
KEGG pathway bvu01100
